# Aminobenzoate degradation - Sphingopyxis sp. PAMC25046
KEGG pathway sphx00627
Organism: Sphingopyxis sp. PAMC25046 (Prokaryotes > Bacteria > Alphaproteobacteria > Sphingopyxis)
The steps and any description are KEGG's general ones. This genome's genes are matched to them by orthology.
Class: Metabolism > Xenobiotics biodegradation and metabolism

[Reactions]
Anthraniloyl-CoA => 2-Amino-5-oxocyclohex-1-enecarbonyl-CoA. Anthraniloyl-CoA + Oxygen + 2 NADH + 2 H+ <=> 2-Amino-5-oxocyclohex-1-enecarbonyl-CoA + H2O + 2 NAD+ (R03998, EC 1.14.13.40). Catalysed by anthraniloyl-CoA monooxygenase: E5675_18040.
Anthraniloyl-CoA => 2-Amino-5-oxocyclohex-1-enecarbonyl-CoA. Anthraniloyl-CoA + Oxygen + 2 NADPH + 2 H+ <=> 2-Amino-5-oxocyclohex-1-enecarbonyl-CoA + H2O + 2 NADP+ (R03999, EC 1.14.13.40). Catalysed by anthraniloyl-CoA monooxygenase: E5675_18040.
Crotonoyl-CoA => (S)-3-Hydroxybutanoyl-CoA. (S)-3-Hydroxybutanoyl-CoA <=> Crotonoyl-CoA + H2O (R03026, EC 4.2.1.17). Catalysed by enoyl-CoA hydratase: E5675_00780.
Benzonitrile => Benzoate. Benzonitrile + 2 H2O <=> Benzoate + Ammonia (R05591, EC 3.5.5.1). Catalysed by nitrilase: E5675_13120.
Benzamide => Benzoate. Benzamide + H2O <=> Benzoate + Ammonia (R05590, EC 3.5.1.4). Catalysed by amidase: E5675_00295.

[Compounds on the reference map, across all species]
Catechol; Anthranilate; Phenol; 4-Hydroxybenzoate; Benzoate; 2,3-Dihydroxybenzoate; 3,4-Dihydroxybenzoate; Benzaldehyde; Aniline; p-Benzoquinone; Benzoyl-CoA; Hydroquinone; 4-Aminobenzoate; 3-Hydroxyanthranilate; 4-Hydroxybenzaldehyde; 4-Hydroxy-3-methoxy-benzaldehyde; 4-Nitrophenol; Crotonoyl-CoA; 1,2,3-Trihydroxybenzene; (S)-3-Hydroxybutanoyl-CoA; Gallate; o-Methoxyphenol; (R)-Mandelate; (S)-Mandelate; 2-Aminophenol; alpha-Oxo-benzeneacetic acid; Phloroglucinol; 2-Maleylacetate; 4-Nitrocatechol; Anthraniloyl-CoA; 4-Hydroxyaniline; Hydroxylaminobenzene; Phenolic phosphate; Benzene-1,2,4-triol; 4-Hydroxybenzoyl-CoA; (S)-4-Hydroxymandelate; 4-Nitrophenyl phosphate; 4-Hydroxyphenylglyoxylate; 2-Pyrone-4,6-dicarboxylate; 2-Aminomuconate semialdehyde; (1E)-4-Oxobut-1-ene-1,2,4-tricarboxylate; 4-Carboxy-2-hydroxymuconate semialdehyde; 2-Amino-5-oxocyclohex-1-enecarbonyl-CoA; 3-O-Methylgallate; Benzoyl phosphate; Vanillyl alcohol; 4-Aminobenzenesulfonate; Terephthalate; Parathion; Aminoparathion; Paraoxon; Diethylthiophosphoric acid; Diethylphosphoric acid; Vanillate; 4-Carboxy-4'-sulfoazobenzene; 4-Sulfocatechol; 3-Sulfomuconate; 4-Sulfolactone; Dihydrophloroglucinol; Nitrobenzene; Nitrosobenzene; 2-Hydroxy-1,4-benzoquinone; (R)-Mandelamide; 1,4-Cyclohexanedione; Benzonitrile; Benzamide; Syringic acid; 3-Nitrophenol; 3-Hydroxyaminophenol; Aminohydroquinone; Phenylboronic acid; o-Nitrobenzoate; o-Hydroxylaminobenzoate; Cyclopropanecarboxylate; Cyclopropanecarboxyl-CoA; 3-Hydroxy-5-oxohexanoate; 3-Hydroxy-5-oxohexanoyl-CoA; Thiobenzamide; Thiobenzamide S-oxide; Thiobenzamide S,S-dioxide; 5-Carboxyvanillic acid; 4-Carboxy-2-hydroxy-6-methoxy-6-oxohexa-2,4-dienoate; 5,5'-Dehydrodivanillate; 2,2',3-Trihydroxy-3'-methoxy-5,5'-dicarboxybiphenyl; 4-[2-(5-Carboxy-2-hydroxy-3-methoxyphenyl)-2-oxoethylidene]-2-hydroxy-2-pentenedioate; 4-Aminocatechol

[Related pathways]
Chlorocyclohexane and chlorobenzene degradation; Benzoate degradation; Tryptophan metabolism
